KBase model GCF_000517425.1: One carbon pool by folate
Organism: Sodalis praecaptivus
7 reactions and 4 genes.
The model file names no subsystems; reactions are grouped by the subsystem or pathway that their identifiers have in BiGG, VMH, KEGG or MetaCyc, so a group may be only a fragment of its pathway.

1. 5-methyltetrahydrofolate:NADP+ oxidoreductase (rxn00910_c0), EC 1.5.1.20
   NADP + 5-Methyltetrahydrofolate ⇌ NADPH + H+ + 5-10-Methylenetetrahydrofolate  (cytosol)
   Genes: SANT_RS20220
   KEGG R01224

2. 5,10-methylenetetrahydrofolate:NADP+ oxidoreductase (rxn00907_c0), EC 1.5.1.5
   NADP + 5-10-Methylenetetrahydrofolate ⇌ NADPH + 5-10-Methenyltetrahydrofolate  (cytosol)
   Genes: SANT_RS15060
   KEGG R01220

3. 5,10-Methenyltetrahydrofolate 5-hydrolase(decyclizing) (rxn01211_c0), EC 3.5.4.9
   H2O + 5-10-Methenyltetrahydrofolate ⇌ H+ + 10-Formyltetrahydrofolate  (cytosol)
   Genes: SANT_RS15060
   KEGG R01655

4. 5-methyltetrahydrofolate:NAD+ oxidoreductase (rxn04954_c0), EC 1.5.1.20
   NAD + 5-Methyltetrahydrofolate ⇌ NADH + H+ + 5-10-Methylenetetrahydrofolate  (cytosol)
   Genes: SANT_RS20220
   KEGG R07168

5. 5-Formyltetrahydrofolate cyclo-ligase (ADP-forming) (rxn01653_c0), EC 6.3.3.2
   ATP + 5-Formyltetrahydrofolate → ADP + Phosphate + 5-10-Methenyltetrahydrofolate  (cytosol)
   Genes: SANT_RS03885
   KEGG R02301

6. 5,6,7,8-Tetrahydrofolate:NADP+ oxidoreductase (rxn00686_c0), EC 1.5.1.3
   NADP + Tetrahydrofolate ⇌ NADPH + H+ + Dihydrofolate  (cytosol)
   Genes: SANT_RS17295
   KEGG R00939

7. Dihydrofolate:NADP+ oxidoreductase (rxn01602_c0), EC 1.5.1.3
   NADP + Dihydrofolate ⇌ NADPH + H+ + Folate  (cytosol)
   Genes: SANT_RS17295
   KEGG R02236

Genes: SANT_RS20220, SANT_RS15060, SANT_RS03885, SANT_RS17295